One subsystem of Generated by homology with MetaCyc database (JunGeng/Microbiota-D3), a genome-scale metabolic model of Ruminococcus sp.: 3 reactions and 4 genes.

reaction | equation | compartment | EC | gene rule | PMID
2,3-bisphosphoglycerate-independent phosphoglycerate mutase;2,3-bisphosphoglycerate-dependent phosphoglycerate mutase;cofactor-independent phosphoglycerate mutase | 2-phospho-D-glycerate <-> 3-phospho-D-glycerate | system | 5.4.2.12 | YP_007784845.1 | -
enolase;phosphoglycerate enolase;phosphopyruvate hydratase | 2-phospho-D-glycerate <-> phosphoenolpyruvate + H2O | system | 4.2.1.11 | YP_007782162.1 or YP_007784616.1 | -
pyruvate kinase | ADP + phosphoenolpyruvate + H+ -> ATP + pyruvate | system | 2.7.1.40 | YP_007783050.1 | -

Subsystem: Entner-Doudoroff pathway III (semi-phosphorylative)